Carnobacterium_maltaromaticum_S47_bc42_testmultiplegenomes (TheMEMOLab/SalmonMicrobialGenomeAtlas_SMGA): Purine synthesis
Organism: Carnobacterium maltaromaticum
13 reactions and 17 genes.

reaction | equation | compartment | EC | gene rule | PMID
ADSL1r: adenylsuccinate lyase | N6-(1,2-Dicarboxyethyl)-AMP <-> AMP + Fumarate | cytosol | 4.3.2.2 | (Carnobacterium_maltaromaticum_S47_bc42__testmultiplegenomes.RAST.CDS.1018 or Carnobacterium_maltaromaticum_S47_bc42__testmultiplegenomes.RAST.CDS.1019) or (Carnobacterium_maltaromaticum_S47_bc42__testmultiplegenomes.RAST.CDS.1018 or Carnobacterium_maltaromaticum_S47_bc42__testmultiplegenomes.RAST.CDS.1019) | -
ADSL2r: adenylosuccinate lyase | (S)-2-[5-Amino-1-(5-phospho-D-ribosyl)imidazole-4-carboxamido]succinate <-> 5-Amino-1-(5-Phospho-D-ribosyl)imidazole-4-carboxamide + Fumarate | cytosol | 4.3.2.2 | Carnobacterium_maltaromaticum_S47_bc42__testmultiplegenomes.RAST.CDS.1018 or Carnobacterium_maltaromaticum_S47_bc42__testmultiplegenomes.RAST.CDS.1019 | -
AICART: Phosphoribosylaminoimidazolecarboxamide Formyltransferase | 10-Formyltetrahydrofolate + 5-Amino-1-(5-Phospho-D-ribosyl)imidazole-4-carboxamide <-> 5-Formamido-1-(5-phospho-D-ribosyl)imidazole-4-carboxamide + 5,6,7,8-Tetrahydrofolate | cytosol | 2.1.2.3 | Carnobacterium_maltaromaticum_S47_bc42__testmultiplegenomes.RAST.CDS.2921 or Carnobacterium_maltaromaticum_S47_bc42__testmultiplegenomes.RAST.CDS.2922 | -
IMPC: IMP Cyclohydrolase | H2O + IMP <-> 5-Formamido-1-(5-phospho-D-ribosyl)imidazole-4-carboxamide | cytosol | 2.1.2.3, 3.5.4.10 | Carnobacterium_maltaromaticum_S47_bc42__testmultiplegenomes.RAST.CDS.2922 or Carnobacterium_maltaromaticum_S47_bc42__testmultiplegenomes.RAST.CDS.2921 | -
AICAMPRT: 1-(5-Phosphoribosyl)-5-amino-4-imidazolecarboxamide:pyrophosphate phosphoribosyltransferase | 5-Amino-4-imidazolecarboxyamide + 5-Phospho-alpha-D-ribose 1-diphosphate -> 5-Amino-1-(5-Phospho-D-ribosyl)imidazole-4-carboxamide + H+ + Diphosphate | cytosol | - | Carnobacterium_maltaromaticum_S47_bc42__testmultiplegenomes.RAST.CDS.2255 | -
AIRC3: phosphoribosylaminoimidazole carboxylase (mutase rxn) | 5-amino-1-(5-phospho-D-ribosyl)imidazole-4-carboxylate <-> 5-phosphoribosyl-5-carboxyaminoimidazole | cytosol | 5.4.99.18 | Carnobacterium_maltaromaticum_S47_bc42__testmultiplegenomes.RAST.CDS.1015 | -
GLUPRT: Glutamine Phosphoribosyldiphosphate Amidotransferase | L-glutamine + H2O + 5-Phospho-alpha-D-ribose 1-diphosphate -> L-glutamate + Diphosphate + 5-Phospho-beta-D-ribosylamine | cytosol | 2.4.2.14 | Carnobacterium_maltaromaticum_S47_bc42__testmultiplegenomes.RAST.CDS.2925 | -
PRAGS: phosphoribosylglycinamide synthetase | ATP + Glycine + 5-Phospho-beta-D-ribosylamine -> ADP + N1-(5-Phospho-D-ribosyl)glycinamide + H+ + phosphate | cytosol | - | Carnobacterium_maltaromaticum_S47_bc42__testmultiplegenomes.RAST.CDS.2920 | -
GARFTi: phosphoribosylglycinamide formyltransferase, irreversible | 10-Formyltetrahydrofolate + N1-(5-Phospho-D-ribosyl)glycinamide -> N2-Formyl-N1-(5-phospho-D-ribosyl)glycinamide + H+ + 5,6,7,8-Tetrahydrofolate | cytosol | - | Carnobacterium_maltaromaticum_S47_bc42__testmultiplegenomes.RAST.CDS.2923 | -
PRFGS: Phosphoribosylformylglycinamidine Synthase | ATP + N2-Formyl-N1-(5-phospho-D-ribosyl)glycinamide + L-glutamine + H2O -> ADP + 2-(Formamido)-N1-(5-phospho-D-ribosyl)acetamidine + L-glutamate + H+ + phosphate | cytosol | 6.3.5.3 | (Carnobacterium_maltaromaticum_S47_bc42__testmultiplegenomes.RAST.CDS.2927 or Carnobacterium_maltaromaticum_S47_bc42__testmultiplegenomes.RAST.CDS.2926) and Carnobacterium_maltaromaticum_S47_bc42__testmultiplegenomes.RAST.CDS.2929 and Carnobacterium_maltaromaticum_S47_bc42__testmultiplegenomes.RAST.CDS.2928 | -
PRAIS: phosphoribosylaminoimidazole synthase | ATP + 2-(Formamido)-N1-(5-phospho-D-ribosyl)acetamidine -> ADP + 5-amino-1-(5-phospho-D-ribosyl)imidazole + 2 H+ + phosphate | cytosol | 6.3.3.1 | Carnobacterium_maltaromaticum_S47_bc42__testmultiplegenomes.RAST.CDS.2924 | -
AIRC2: phosphoribosylaminoimidazole carboxylase | 5-amino-1-(5-phospho-D-ribosyl)imidazole + ATP + Bicarbonate -> 5-phosphoribosyl-5-carboxyaminoimidazole + ADP + H+ + phosphate | cytosol | 6.3.4.18 | Carnobacterium_maltaromaticum_S47_bc42__testmultiplegenomes.RAST.CDS.1017 or Carnobacterium_maltaromaticum_S47_bc42__testmultiplegenomes.RAST.CDS.1016 | -
PRASCSi: phosphoribosylaminoimidazolesuccinocarboxamide synthase | 5-amino-1-(5-phospho-D-ribosyl)imidazole-4-carboxylate + L-aspartate + ATP -> (S)-2-[5-Amino-1-(5-phospho-D-ribosyl)imidazole-4-carboxamido]succinate + ADP + H+ + phosphate | cytosol | 6.3.2.6 | Carnobacterium_maltaromaticum_S47_bc42__testmultiplegenomes.RAST.CDS.2930 | -